One subsystem of A3M17 (sirno/niche_expansion_data), a genome-scale metabolic model of an organism or community that the file does not name: 4 reactions and 5 genes.
The model file names no subsystems; reactions are grouped by the subsystem or pathway that their identifiers have in BiGG, VMH, KEGG or MetaCyc, so a group may be only a fragment of its pathway.

reaction | equation | compartment | EC | gene rule | PMID
Glycine C acetyltransferase  irreversible | L-2-Amino-3-oxobutanoate + CoA → Acetyl-CoA + Glycine | cytosol | 2.3.1.37 | SEED_fig_6666666_289164_peg_485 | -
HSDx | L-Homoserine + NAD+ ⇌ L-Aspartate 4-semialdehyde + H+ + NADH | cytosol | 1.1.1.3 | SEED_fig_6666666_289164_peg_3468 | -
L-allo-Threonine Aldolase | L-Allo-threonine → Acetaldehyde + Glycine | cytosol | 4.1.2.5 | SEED_fig_6666666_289164_peg_1144 or SEED_fig_6666666_289164_peg_2894 | -
Threonine aldolase | L-Threonine → Acetaldehyde + Glycine | cytosol | 4.1.2.5 | SEED_fig_6666666_289164_peg_1144 or SEED_fig_6666666_289164_peg_1434 or SEED_fig_6666666_289164_peg_2894 | -

Genes: SEED_fig_6666666_289164_peg_485, SEED_fig_6666666_289164_peg_3468, SEED_fig_6666666_289164_peg_1144, SEED_fig_6666666_289164_peg_2894, SEED_fig_6666666_289164_peg_1434

Subsystem: Glycine, serine, alanine, and threonine metabolism